459_or_mb1_mdr_rdr_dp_mb2_lib_bz_fix (JorgeAEP/JorgeEspejel_MasterThesis): Oxidative Phosphorylation
Organism: an organism or community that the file does not name
38 reactions and 59 genes.
The model file names no subsystems; reactions are grouped by the subsystem or pathway that their identifiers have in BiGG, VMH, KEGG or MetaCyc, so a group may be only a fragment of its pathway.

1. ATP synthase (four protons for one ATP) (periplasm) (ATPS4rpp), EC 3.6.3.14
   ADP [cytosol] + 4 H+ [periplasm] + Phosphate [cytosol] <-> ATP [cytosol] + H2O [cytosol] + 3 H+ [cytosol]
   Genes: FOINLA_02310 or FOINLA_02564

2. Calcium transport via ABC system (CA2abc), EC 3.6.3.8
   ATP [cytosol] + Calcium [extracellular space] + H2O [cytosol] -> ADP [cytosol] + Calcium [cytosol] + H+ [cytosol] + Phosphate [cytosol]

3. CYO1b
   2 Ferrocytochrome c C42H53FeN8O6S2 + 0.5 O2 + 2 H+ -> 2 Ferricytochrome c C42H52FeN8O6S2 + H2O  (cytosol)
   Genes: FOINLA_03504 and FOINLA_05588

4. Cytochrome oxidase bd (ubiquinol-8: 2 protons) (CYTBD)
   2 H+ [cytosol] + 0.5 O2 [cytosol] + Ubiquinol-8 [cytosol] -> H2O [cytosol] + 2 H+ [extracellular space] + Ubiquinone-8 [cytosol]
   Genes: (FOINLA_05589 and FOINLA_05664) or (FOINLA_03147 and FOINLA_03148 and FOINLA_05589 and FOINLA_05664)

5. Cytochrome oxidase bd (ubiquinol-8: 2 protons) (periplasm) (CYTBDpp)
   2 H+ [cytosol] + 0.5 O2 [cytosol] + Ubiquinol-8 [cytosol] -> H2O [cytosol] + 2 H+ [periplasm] + Ubiquinone-8 [cytosol]
   Genes: FOINLA_03147 and FOINLA_03148

6. Cytochrome oxidase bo3 (ubiquinol-8: 4 protons) (periplasm) (CYTBO3_4pp)
   4 H+ [cytosol] + 0.5 O2 [cytosol] + Ubiquinol-8 [cytosol] -> H2O [cytosol] + 4 H+ [periplasm] + Ubiquinone-8 [cytosol]
   Genes: (FOINLA_05663 and FOINLA_05664 and FOINLA_05665) or (FOINLA_05662 and FOINLA_05663 and FOINLA_05664 and FOINLA_05665)

7. Formate dehydrogenase (quinone-8) (periplasm) (FDH4pp)
   Formate [periplasm] + 2 H+ [cytosol] + Ubiquinone-8 [cytosol] -> CO2 [periplasm] + H+ [periplasm] + Ubiquinol-8 [cytosol]
   Genes: (FOINLA_05835 and FOINLA_05836) or (FOINLA_05836 and FOINLA_05837) or (FOINLA_05835 and FOINLA_05836 and FOINLA_05837)

8. Formate dehydrogenase (quinone-8) (periplasm) (FDH4pp_1), EC 1.2.2.1
   Formate [periplasm] + 2 H+ [cytosol] + Ubiquinone-8 [cytosol] -> CO2 [cytosol] + H+ [periplasm] + Ubiquinol-8 [cytosol]
   Genes: FOINLA_05836 or (FOINLA_05836 and FOINLA_05837)

9. Glycerol-3-phosphate dehydrogenase (ubiquinone-8) (G3PD5)
   Glycerol 3-phosphate + Ubiquinone-8 -> Dihydroxyacetone phosphate + Ubiquinol-8  (cytosol)
   Genes: FOINLA_00659 or FOINLA_02284 or FOINLA_05153 or FOINLA_05885

10. Glycerol-3-phosphate dehydrogenase (demethylmenaquinone-8) (G3PD7), EC 1.1.99.5
   2-Demethylmenaquinone 8 + Glycerol 3-phosphate -> 2-Demethylmenaquinol 8 + Dihydroxyacetone phosphate  (cytosol)
   Genes: FOINLA_00659

11. Glucose dehydrogenase (ubiquinone-8 as acceptor) (periplasm) (GLCDpp)
   D-Glucose [periplasm] + H2O [periplasm] + Ubiquinone-8 [cytosol] -> D-Gluconate [periplasm] + H+ [periplasm] + Ubiquinol-8 [cytosol]
   Genes: FOINLA_03630 or FOINLA_05284

12. D-lactate dehydrogenase (LDH_D2)
   D-Lactate + Ubiquinone-8 -> Pyruvate + Ubiquinol-8  (cytosol)
   Genes: FOINLA_03367 and FOINLA_03368 and FOINLA_03370

13. L-Lactate dehydrogenase (ubiquinone) (L_LACD2), EC 1.1.2.3
   L-Lactate + Ubiquinone-8 -> Pyruvate + Ubiquinol-8  (cytosol)
   Genes: FOINLA_05401

14. NADH dehydrogenase (ubiquinone-8 & 3 protons) (periplasm) (NADH16pp), EC 1.6.5.3
   4 H+ [cytosol] + NADH [cytosol] + Ubiquinone-8 [cytosol] -> 3 H+ [periplasm] + NAD+ [cytosol] + Ubiquinol-8 [cytosol]
   Genes: FOINLA_00097 or FOINLA_03949

15. NADH dehydrogenase (demethylmenaquinone-8 & 3 protons) (periplasm) (NADH18pp), EC 1.6.5.3
   2-Demethylmenaquinone 8 [cytosol] + 4 H+ [cytosol] + NADH [cytosol] -> 2-Demethylmenaquinol 8 [cytosol] + 3 H+ [periplasm] + NAD+ [cytosol]
   Genes: FOINLA_03949

16. NADH dehydrogenase (ubiquinone-8 ) (NADH5)
   H+ + NADH + Ubiquinone-8 -> NAD+ + Ubiquinol-8  (cytosol)
   Genes: FOINLA_03955 or FOINLA_04328 or FOINLA_04972 or FOINLA_05547 or FOINLA_06870 or (FOINLA_00100 and FOINLA_03951)

17. NADH dehydrogenase (demethylmenaquinone-8 & 0 protons) (NADH9)
   2-Demethylmenaquinone 8 + H+ + NADH -> 2-Demethylmenaquinol 8 + NAD+  (cytosol)
   Genes: FOINLA_04328 or FOINLA_05547 or (FOINLA_00100 and FOINLA_03951) or (FOINLA_00100 and FOINLA_00110 and FOINLA_00111 and FOINLA_03949)

18. NADPH Quinone Reductase (Ubiquinone-8) (NADPHQR2)
   H+ + NADPH + Ubiquinone-8 -> NADP+ + Ubiquinol-8  (cytosol)
   Genes: FOINLA_01164 or FOINLA_04297 or FOINLA_06870

19. NAD transhydrogenase (NADTRHD), EC 1.6.1.1, 1.6.1.2, 1.6.1.3
   NAD+ + NADPH -> NADH + NADP+  (cytosol)
   Genes: FOINLA_02087 or FOINLA_04258 or (FOINLA_02086 and FOINLA_02088)

20. Polyphosphate kinase (PPK)
   ATP + Phosphate -> ADP + Diphosphate  (cytosol)
   Genes: FOINLA_00212 or FOINLA_03849

21. Polyphosphate kinase (PPK2)
   ATP + Diphosphate -> ADP + Inorganic triphosphate  (cytosol)
   Genes: FOINLA_00212 or FOINLA_03849

22. Quinol monooxygenase (Ubiquinol-8) (QMO2)
   2 O2 + Ubiquinol-8 -> 2 H+ + 2 Superoxide anion + Ubiquinone-8  (cytosol)
   Genes: FOINLA_05518

23. Succinate dehyrdogenase (SUCD4)
   FADH2 + Ubiquinone-8 -> FAD + Ubiquinol-8  (cytosol)
   Genes: FOINLA_00957 and FOINLA_00958 and FOINLA_01840

24. Succinate dehydrogenase (irreversible) (SUCDi)
   Ubiquinone-8 + Succinate -> Fumarate + Ubiquinol-8  (cytosol)
   Genes: FOINLA_02339

25. NAD(P) transhydrogenase (periplasm) (THD2pp), EC 1.6.1.1
   2 H+ [periplasm] + NADH [cytosol] + NADP+ [cytosol] -> 2 H+ [cytosol] + NAD+ [cytosol] + NADPH [cytosol]
   Genes: FOINLA_02087 or (FOINLA_02086 and FOINLA_02088)

26. Thioredoxin reductase (NADPH) (TRDR), EC 1.6.4.5, 1.8.1.9
   H+ + NADPH + Oxidized thioredoxin -> NADP+ + Reduced thioredoxin  (cytosol)
   Genes: FOINLA_01844 or FOINLA_02405 or FOINLA_04410 or FOINLA_06046 or (FOINLA_02599 and FOINLA_04410)

27. Crotonobetainyl-CoA: carnitine CoA transferase (CRNCBCT), EC 2.8.3.21
   L-Carnitine + Crotonobetainyl-CoA <-> L-Carnitinyl-CoA + Crotonobetaine  (cytosol)

28. Carnityl-CoA dehydratse (CRNCDH), EC 4.2.1.149
   L-Carnitinyl-CoA <-> Crotonobetainyl-CoA + H2O  (cytosol)
   Genes: FOINLA_05184

29. Formate Dehydrogenase (menaquinone-8) (periplasm) (FDH5pp)
   Formate [periplasm] + 2 H+ [cytosol] + Menaquinone 8 [cytosol] -> CO2 [periplasm] + H+ [periplasm] + Menaquinol 8 [cytosol]
   Genes: (FOINLA_05835 and FOINLA_05836) or (FOINLA_05836 and FOINLA_05837) or (FOINLA_05835 and FOINLA_05836 and FOINLA_05837)

30. Nitrate reductase (Menaquinol-8) (NO3R2)
   2 H+ [cytosol] + Menaquinol 8 [cytosol] + Nitrate [cytosol] -> H2O [cytosol] + 2 H+ [extracellular space] + Menaquinone 8 [cytosol] + Nitrite [cytosol]
   Genes: FOINLA_00240

31. Formate Dehydrogenase (menaquinone-8) (periplasm) (FDH5pp_1), EC 1.2.2.1
   Formate [periplasm] + 2 H+ [cytosol] + Menaquinone 8 [cytosol] -> CO2 [cytosol] + H+ [periplasm] + Menaquinol 8 [cytosol]
   Genes: FOINLA_05836 or (FOINLA_05836 and FOINLA_05837)

32. Quinol monooxygenase (menaquinol 8) (QMO3)
   Menaquinol 8 + 2 O2 -> 2 H+ + Menaquinone 8 + 2 Superoxide anion  (cytosol)
   Genes: FOINLA_05518

33. Glycerol-3-phosphate dehydrogenase (menaquinone-8) (G3PD6)
   Glycerol 3-phosphate + Menaquinone 8 -> Dihydroxyacetone phosphate + Menaquinol 8  (cytosol)
   Genes: FOINLA_00659 or FOINLA_05153

34. L-Lactate dehydrogenase (menaquinone) (L_LACD3), EC 1.1.2.3
   L-Lactate + Menaquinone 8 -> Menaquinol 8 + Pyruvate  (cytosol)
   Genes: FOINLA_05401

35. NADH dehydrogenase (menaquinone-8 & 0 protons) (NADH10)
   H+ + Menaquinone 8 + NADH -> Menaquinol 8 + NAD+  (cytosol)
   Genes: FOINLA_03602 or FOINLA_04328 or FOINLA_05547 or (FOINLA_00100 and FOINLA_03951) or (FOINLA_00100 and FOINLA_00110 and FOINLA_00111 and FOINLA_03949)

36. NADH dehydrogenase (menaquinone-8 & 3 protons) (periplasm) (NADH17pp), EC 1.6.5.3
   4 H+ [cytosol] + Menaquinone 8 [cytosol] + NADH [cytosol] -> 3 H+ [periplasm] + Menaquinol 8 [cytosol] + NAD+ [cytosol]
   Genes: FOINLA_03949

37. NADPH Quinone Reductase (Menaquinone-8) (NADPHQR3)
   H+ + Menaquinone 8 + NADPH -> Menaquinol 8 + NADP+  (cytosol)
   Genes: FOINLA_00099 or FOINLA_03602

38. Nitrite Reductase (NADH) (NTRIR2x), EC 1.7.1.15, 1.7.1.4
   5 H+ + 3 NADH + Nitrite -> 2 H2O + 3 NAD+ + Ammonium  (cytosol)
   Genes: FOINLA_00242 or (FOINLA_00241 and FOINLA_00242)

Genes: FOINLA_02310, FOINLA_02564, FOINLA_05184, FOINLA_03504, FOINLA_05588, FOINLA_05589, FOINLA_05664, FOINLA_03147, FOINLA_03148, FOINLA_05663, FOINLA_05665, FOINLA_05662, FOINLA_05835, FOINLA_05836, FOINLA_05837, FOINLA_00659, FOINLA_02284, FOINLA_05153, FOINLA_05885, FOINLA_03630, FOINLA_05284, FOINLA_03367, FOINLA_03368, FOINLA_03370, FOINLA_05401, FOINLA_03602, FOINLA_04328, FOINLA_05547, FOINLA_00100, FOINLA_03951, FOINLA_00110, FOINLA_00111, FOINLA_03949, FOINLA_00097, FOINLA_03955, FOINLA_04972, FOINLA_06870, FOINLA_01164, FOINLA_04297, FOINLA_00099, FOINLA_02087, FOINLA_04258, FOINLA_02086, FOINLA_02088, FOINLA_00240, FOINLA_00242, FOINLA_00241, FOINLA_00212, FOINLA_03849, FOINLA_05518, FOINLA_00957, FOINLA_00958, FOINLA_01840, FOINLA_02339, FOINLA_01844, FOINLA_02405, FOINLA_04410, FOINLA_06046, FOINLA_02599